m-cresol degradation in an organism or community that the file does not name
Subsystem of Rectum.out.p_ctg.gfa.seq.fa.len.circular.fa.122 (ParkinsonLab/ChickenGIT_modeling), a genome-scale metabolic model of an organism or community that the file does not name. It holds 5 reactions and 2 genes.

- NAD + 2-phenylethanol ⇌ H+ + NADH + alpha-Tolualdehyde in the cytosol. Phenylethylalcohol:NAD+ oxidoreductase (EC 1.1.1.1), encoded by Rectum_out_p_ctg_gfa_seq_fa_len_circular_203607_206210.
- NAD + Tyrosol ⇌ H+ + NADH + 4-Hydroxyphenylacetaldehyde in the cytosol. 4-Hydroxyphenylethanol:NAD+ oxidoreductase (EC 1.1.1.1), encoded by Rectum_out_p_ctg_gfa_seq_fa_len_circular_203607_206210.
- H2O + NADP + p-Tolualdehyde ⇌ 2 H+ + NADPH + Toluate in the cytosol. p-Methylbenzaldehyde:NADP+ oxidoreductase (EC 1.2.1.28), encoded by Rectum_out_p_ctg_gfa_seq_fa_len_circular_1019303_1017876.
- H2O + NADP + o-Tolualdehyde ⇌ 2 H+ + NADPH + o-Toluate in the cytosol. rxn03934 (EC 1.2.1.28), encoded by Rectum_out_p_ctg_gfa_seq_fa_len_circular_1019303_1017876.
- H2O + NADP + m-Tolualdehyde ⇌ 2 H+ + NADPH + m-toluate in the cytosol. rxn03935 (EC 1.2.1.28), encoded by Rectum_out_p_ctg_gfa_seq_fa_len_circular_1019303_1017876.

Genes: Rectum_out_p_ctg_gfa_seq_fa_len_circular_203607_206210, Rectum_out_p_ctg_gfa_seq_fa_len_circular_1019303_1017876